Pathway: Aminoacyl-tRNA biosynthesis - Chlamydia trachomatis RC-L2/55
KEGG pathway ctrc00970
Organism: Chlamydia trachomatis RC-L2/55 (Prokaryotes > Bacteria > Chlamydiota > Chlamydia)
The steps and any description are KEGG's general ones. This genome's genes are matched to them by orthology.
Only part of this genome's gene assignments is listed here.
Class: Genetic Information Processing > Translation

Reactions
  L-Tyrosine => L-Tyrosyl-tRNA(Tyr). ATP + L-Tyrosine + tRNA(Tyr) <=> AMP + Diphosphate + L-Tyrosyl-tRNA(Tyr) (R02918, EC 6.1.1.1). Catalysed by tyrosyl-tRNA synthetase: CTRC55_00335.
  L-Alanine => L-Alanyl-tRNA. ATP + L-Alanine + tRNA(Ala) <=> AMP + Diphosphate + L-Alanyl-tRNA (R03038, EC 6.1.1.7). Catalysed by alanyl-tRNA synthetase: alaS (CTRC55_03970).
  L-Arginine => L-Arginyl-tRNA(Arg). ATP + L-Arginine + tRNA(Arg) <=> AMP + Diphosphate + L-Arginyl-tRNA(Arg) (R03646, EC 6.1.1.19). Catalysed by arginyl-tRNA synthetase: argS (CTRC55_02390).
  L-Asparaginyl-tRNA(Asn) => L-Aspartyl-tRNA(Asn). L-Asparaginyl-tRNA(Asn) + L-Glutamate + Orthophosphate + ADP <=> L-Aspartyl-tRNA(Asn) + L-Glutamine + ATP + H2O (R04212, EC 6.3.5.6). Catalysed by aspartyl-tRNA(Asn)/glutamyl-tRNA(Gln) amidotransferase subunit A: gatA (CTRC55_00020); aspartyl-tRNA(Asn)/glutamyl-tRNA(Gln) amidotransferase subunit B: gatB (CTRC55_00025); aspartyl-tRNA(Asn)/glutamyl-tRNA(Gln) amidotransferase subunit C: gatC (CTRC55_00015).
  L-Cysteine => L-Cysteinyl-tRNA(Cys). ATP + L-Cysteine + tRNA(Cys) <=> AMP + Diphosphate + L-Cysteinyl-tRNA(Cys) (R03650, EC 6.1.1.16). Catalysed by cysteinyl-tRNA synthetase: cysS (CTRC55_04150).
  Glutaminyl-tRNA => L-Glutamyl-tRNA(Gln). Glutaminyl-tRNA + L-Glutamate + Orthophosphate + ADP <=> L-Glutamyl-tRNA(Gln) + L-Glutamine + ATP + H2O (R03905, EC 6.3.5.7). Catalysed by aspartyl-tRNA(Asn)/glutamyl-tRNA(Gln) amidotransferase subunit A: gatA; aspartyl-tRNA(Asn)/glutamyl-tRNA(Gln) amidotransferase subunit B: gatB; aspartyl-tRNA(Asn)/glutamyl-tRNA(Gln) amidotransferase subunit C: gatC.
  Glycine => Glycyl-tRNA(Gly). ATP + Glycine + tRNA(Gly) <=> AMP + Diphosphate + Glycyl-tRNA(Gly) (R03654, EC 6.1.1.14). Catalysed by glycyl-tRNA synthetase: CTRC55_04230.
  L-Histidine => L-Histidyl-tRNA(His). ATP + L-Histidine + tRNA(His) <=> AMP + Diphosphate + L-Histidyl-tRNA(His) (R03655, EC 6.1.1.21). Catalysed by histidyl-tRNA synthetase: hisS (CTRC55_02860).
  L-Isoleucine => L-Isoleucyl-tRNA(Ile). ATP + L-Isoleucine + tRNA(Ile) <=> AMP + Diphosphate + L-Isoleucyl-tRNA(Ile) (R03656, EC 6.1.1.5). Catalysed by isoleucyl-tRNA synthetase: ileS (CTRC55_00110).
  L-Leucine => L-Leucyl-tRNA. ATP + L-Leucine + tRNA(Leu) <=> AMP + Diphosphate + L-Leucyl-tRNA (R03657, EC 6.1.1.4). Catalysed by leucyl-tRNA synthetase: leuS (CTRC55_01080).
  L-Lysine => L-Lysyl-tRNA. ATP + L-Lysine + tRNA(Lys) <=> AMP + Diphosphate + L-Lysyl-tRNA (R03658, EC 6.1.1.6). Catalysed by lysyl-tRNA synthetase, class II: lysS (CTRC55_04145).
  L-Methionine => L-Methionyl-tRNA. ATP + L-Methionine + tRNA(Met) <=> AMP + Diphosphate + L-Methionyl-tRNA (R03659, EC 6.1.1.10). Catalysed by methionyl-tRNA synthetase: CTRC55_00175.
  L-Methionyl-tRNA + 10-Formyltetrahydrofolate <=> Tetrahydrofolate + N-Formylmethionyl-tRNA (R03940, EC 2.1.2.9). Catalysed by methionyl-tRNA formyltransferase: fmt (CTRC55_02795).
  L-Phenylalanine => L-Phenylalanyl-tRNA(Phe). ATP + L-Phenylalanine + tRNA(Phe) <=> AMP + Diphosphate + L-Phenylalanyl-tRNA(Phe) (R03660, EC 6.1.1.20). Catalysed by phenylalanyl-tRNA synthetase alpha chain: pheS (CTRC55_04465); phenylalanyl-tRNA synthetase beta chain: pheT (CTRC55_02500).
  L-Proline => L-Prolyl-tRNA(Pro). ATP + L-Proline + tRNA(Pro) <=> AMP + Diphosphate + L-Prolyl-tRNA(Pro) (R03661, EC 6.1.1.15). Catalysed by prolyl-tRNA synthetase: CTRC55_02055.
  L-Serine => L-Seryl-tRNA(Ser). ATP + L-Serine + tRNA(Ser) <=> AMP + Diphosphate + L-Seryl-tRNA(Ser) (R03662, EC 6.1.1.11). Catalysed by seryl-tRNA synthetase: CTRC55_03865.
  L-Threonine => L-Threonyl-tRNA(Thr). ATP + L-Threonine + tRNA(Thr) <=> AMP + Diphosphate + L-Threonyl-tRNA(Thr) (R03663, EC 6.1.1.3). Catalysed by threonyl-tRNA synthetase: thrS (CTRC55_03055).
  L-Tryptophan => L-Tryptophanyl-tRNA(Trp). ATP + L-Tryptophan + tRNA(Trp) <=> AMP + Diphosphate + L-Tryptophanyl-tRNA(Trp) (R03664, EC 6.1.1.2). Catalysed by tryptophanyl-tRNA synthetase: CTRC55_03075.
  L-Valine => L-Valyl-tRNA(Val). ATP + L-Valine + tRNA(Val) <=> AMP + Diphosphate + L-Valyl-tRNA(Val) (R03665, EC 6.1.1.9). Catalysed by valyl-tRNA synthetase: valS (CTRC55_01555).
  L-Aspartate => L-Aspartyl-tRNA(Asp). tRNA(Asp) + L-Aspartate + ATP <=> L-Aspartyl-tRNA(Asp) + Diphosphate + AMP (R05577, EC 6.1.1.12). Catalysed by aspartyl-tRNA synthetase: aspS (CTRC55_02855).
  L-Glutamate => L-Glutamyl-tRNA(Glu). tRNA(Glu) + L-Glutamate + ATP <=> L-Glutamyl-tRNA(Glu) + Diphosphate + AMP (R05578, EC 6.1.1.17). Catalysed by glutamyl-tRNA synthetase: gltX (CTRC55_02335).
  L-Serine => L-Seryl-tRNA(Sec). ATP + L-Serine + tRNA(Sec) <=> AMP + Diphosphate + L-Seryl-tRNA(Sec) (R08218, EC 6.1.1.11). Catalysed by seryl-tRNA synthetase: CTRC55_03865.

Other genes on the map
  CTRC55_t04727: tRNA-Trp [K14235]
  CTRC55_t04713: tRNA-Tyr [K14236]
